Benzoate degradation in Kitasatospora setae (strain ATCC 33774 / DSM 43861 / JCM 3304 / KCC A-0304 / NBRC 14216 / KM-6054)
Subsystem of Path2Models BMID000000141454, a genome-scale metabolic model of Kitasatospora setae (strain ATCC 33774 / DSM 43861 / JCM 3304 / KCC A-0304 / NBRC 14216 / KM-6054). It holds 22 reactions and 50 genes.
The model assigns no subsystems; reactions are grouped by the KEGG pathway of their KEGG reaction, so a group may be only a fragment of its pathway. Arrows are two-way because the pipeline did not curate directions.

1. (S)-3-Hydroxybutanoyl-CoA hydro-lyase (MNXR1863_i), EC 4.2.1.-, 4.2.1.116, 4.2.1.17, 4.2.1.55
   H2O + crotonoyl-CoA(4-) <-> (S)-3-hydroxybutanoyl-CoA(4-)  (intracellular)
   Genes: KSE_16740 or KSE_18890 or KSE_61760 or KSE_61770 or MetaCyc_GJFD_1658_MONOMER or MetaCyc_GJFD_4851_MONOMER or MetaCyc_GJFD_5467_MONOMER or MetaCyc_GJFD_6184_MONOMER or MetaCyc_GJFD_6185_MONOMER or MetaCyc_GJFD_6419_MONOMER or MetaCyc_GJFD_7407_MONOMER or MetaCyc_GJFD_7487_MONOMER

2. (S)-3-Hydroxybutanoyl-CoA:NADP+ oxidoreductase (MNXR5688_i), EC 1.1.1.157, 1.1.1.35
   H(+) + acetoacetyl-CoA(4-) + NADPH <-> (S)-3-hydroxybutanoyl-CoA(4-) + NADP(+)  (intracellular)
   Genes: KSE_15130 or KSE_56530 or KSE_73490 or KSE_18890

3. 4-hydroxybenzoate,NADPH:oxygen oxidoreductase (3-hydroxylating) (MNXR230_i), EC 1.14.13.2, 1.14.13.33
   H2O + 3,4-dihydroxybenzoate + NADP(+) <-> H(+) + 4-hydroxybenzoate + dioxygen + NADPH  (intracellular)
   Genes: KSE_75180 or MetaCyc_GJFD_5566_MONOMER or MetaCyc_GJFD_7519_MONOMER

4. 4-hydroxybenzoate,NADH:oxygen oxidoreductase (3-hydroxylating) (MNXR14769_i), EC 1.14.13.33
   H2O + 3,4-dihydroxybenzoate + NAD(+) <-> H(+) + NADH(2-) + 4-hydroxybenzoate + dioxygen  (intracellular)
   Genes: KSE_75180

5. benzoate,NADPH:oxygen oxidoreductase (4-hydroxylating) (MNXR7583_i), EC 1.14.13.12
   H(+) + benzoate + dioxygen + NADPH <-> 4-hydroxybenzoate + H2O + NADP(+)  (intracellular)
   Genes: MetaCyc_GJFD_5566_MONOMER or MetaCyc_GJFD_7519_MONOMER

6. benzene,NADH:oxygene 1,2-oxidoreductase (MNXR7517_i), EC 1.14.12.3
   H(+) + NADH(2-) + benzene + dioxygen <-> cis-1,2-dihydrobenzene-1,2-diol + NAD(+)  (intracellular)
   Genes: KSE_55630

7. acetaldehyde:NAD+ oxidoreductase (CoA-acetylating) (MNXR353_i), EC 1.2.1.10
   H(+) + NADH(2-) + acetyl-CoA(4-) <-> CoA + acetaldehyde + NAD(+)  (intracellular)
   Genes: KSE_23720 or KSE_27680 or MetaCyc_GJFD_401_MONOMER or MetaCyc_GJFD_877_MONOMER or MetaCyc_GJFD_1337_MONOMER or MetaCyc_GJFD_2027_MONOMER or MetaCyc_GJFD_2354_MONOMER or MetaCyc_GJFD_2758_MONOMER or MetaCyc_GJFD_3008_MONOMER or MetaCyc_GJFD_3009_MONOMER or MetaCyc_GJFD_5272_MONOMER or MetaCyc_GJFD_5278_MONOMER or MetaCyc_GJFD_5304_MONOMER or MetaCyc_GJFD_6686_MONOMER

8. 4-hydroxy-2-oxopentanoate pyruvate-lyase (acetaldehyde-forming) (MNXR2997_i), EC 4.1.3.39
   pyruvate + acetaldehyde <-> 4-hydroxy-2-oxopentanoate  (intracellular)
   Genes: KSE_23710 or MetaCyc_GJFD_2353_MONOMER

9. R02601 (MNXR3976_i), EC 4.2.1.-, 4.2.1.80
   H2O + 2-Hydroxy-2,4-pentadienoate <-> 4-hydroxy-2-oxopentanoate  (intracellular)
   Genes: KSE_23730 or MetaCyc_GJFD_2355_MONOMER

10. 2-Hydroxymuconate semialdehyde:NAD+ 6-oxidoreductase (MNXR55632_i), EC 1.2.1.-, 1.2.1.32, 1.2.1.85
   2-Hydroxymuconate semialdehyde + H2O + NAD(+) <-> H(+) + NADH(2-) + (3E)-2-oxohex-3-enedioate  (intracellular)
   Genes: MetaCyc_GJFD_3008_MONOMER

11. 4-Oxalocrotonate carboxy-lyase (MNXR59375_i), EC 4.1.1.77
   H(+) + (3E)-2-oxohex-3-enedioate <-> CO(2) + 2-Hydroxy-2,4-pentadienoate  (intracellular)
   Genes: MetaCyc_GJFD_2355_MONOMER

12. 4-Carboxymuconolactone carboxy-lyase (MNXR228_i), EC 4.1.1.44
   H(+) + 2-(carboxylatomethyl)-5-oxo-2,5-dihydro-2-furoate(2-) <-> CO(2) + 5-oxo-4,5-dihydro-2-furylacetate  (intracellular)
   Genes: KSE_09100 or MetaCyc_GJFD_894_MONOMER

13. 4-carboxymethylbut-3-en-4-olide enol-lactonohydrolase (MNXR4008_i), EC 3.1.1.24
   H2O + 5-oxo-4,5-dihydro-2-furylacetate <-> H(+) + 3-oxoadipate  (intracellular)

14. Protocatechuate:oxygen 4,5-oxidoreductase (decyclizing) (MNXR56771_i), EC 1.13.11.8
   H(+) + 4-Carboxy-2-hydroxymuconate semialdehyde <-> 3,4-dihydroxybenzoate + dioxygen  (intracellular)
   Genes: MetaCyc_GJFD_7515_MONOMER

15. Protocatechuate:oxygen 3,4-oxidoreductase (decyclizing) (MNXR4119_i), EC 1.13.11.3
   2 H(+) + 3-carboxy-cis,cis-muconate(3-) <-> 3,4-dihydroxybenzoate + dioxygen  (intracellular)

16. Acetyl-CoA:acetyl-CoA C-acetyltransferase (MNXR341_i), EC 2.3.1.16, 2.3.1.9
   CoA + acetoacetyl-CoA(4-) <-> 2 acetyl-CoA(4-)  (intracellular)
   Genes: KSE_18900 or KSE_47240 or KSE_50380

17. R04399 (MNXR15665_i), EC 4.2.1.-, 4.2.1.83
   (1E)-4-oxobut-1-ene-1,2,4-tricarboxylate + H2O <-> 2-hydroxy-4-oxobutane-1,2,4-tricarboxylate  (intracellular)
   Genes: KSE_75170 or MetaCyc_GJFD_7518_MONOMER

18. 4-carboxy-4-hydroxy-2-oxoadipate oxaloacetate-lyase (pyruvate-forming) (MNXR3939_i), EC 4.1.3.17, 4.1.3.-
   pyruvate + oxaloacetate <-> 2-hydroxy-4-oxobutane-1,2,4-tricarboxylate  (intracellular)
   Genes: KSE_75160

19. 2-pyrone-4,6-dicarboxylate lactonohydrolase (MNXR22516_i), EC 3.1.1.57
   H(+) + (1E)-4-oxobut-1-ene-1,2,4-tricarboxylate <-> 2-oxo-2H-pyran-4,6-dicarboxylate + H2O  (intracellular)
   Genes: KSE_75150 or MetaCyc_GJFD_7516_MONOMER

20. 4-hydroxy-4-methyl-2-oxoglutarate pyruvate-lyase (pyruvate-forming) (MNXR7097_i), EC 4.1.3.17
   2 pyruvate <-> 4-hydroxy-4-methyl-2-oxoglutarate(2-)  (intracellular)
   Genes: KSE_75160

21. 2-Carboxy-2,5-dihydro-5-oxofuran-2-acetate lyase (decyclizing) (MNXR3655_i), EC 5.5.1.2
   H(+) + 3-carboxy-cis,cis-muconate(3-) <-> 2-(carboxylatomethyl)-5-oxo-2,5-dihydro-2-furoate(2-)  (intracellular)
   Genes: KSE_07790 or MetaCyc_GJFD_764_MONOMER

22. 2-Hydroxy-2-hydropyrone-4,6-dicarboxylate lyase (decyclizing) (MNXR59655_i), EC 5.5.1.1
   4-carboxy-2-hydroxymuconate semialdehyde hemiacetal <-> 4-Carboxy-2-hydroxymuconate semialdehyde  (intracellular)